Butanoate metabolism in Lentilactobacillus parabuchneri DSM 5707 = NBRC 107865
Subsystem of Lactobacillus parabuchneri DSM 5707 = NBRC 107865 (Tjmoutinho/Lactobacillus), a genome-scale metabolic model of Lentilactobacillus parabuchneri DSM 5707 = NBRC 107865. It holds 3 reactions and 2 genes.
The model file names no subsystems; reactions are grouped by the subsystem or pathway that their identifiers have in BiGG, VMH, KEGG or MetaCyc, so a group may be only a fragment of its pathway.

1. (R,R)-Butane-2,3-diol:NAD+ oxidoreductase, EC 1.1.1.4
   NAD + BDOH ⇌ NADH + H+ + ACTN  (cytosol)
   Genes: 1423784_._4_._peg_._1783

2. (R)-Acetoin racemase, EC 5.1.2.4
   ACTN ⇌ (S)-Acetoin  (cytosol)
   Genes: 1423784_._4_._peg_._358

3. Acetoin:NAD+ oxidoreductase, EC 1.1.1.-, 1.1.1.304, 1.1.1.5
   NAD + ACTN ⇌ NADH + H+ + DTYL  (cytosol)
   Genes: 1423784_._4_._peg_._1783

Genes: 1423784_._4_._peg_._1783, 1423784_._4_._peg_._358